EMBL GEMs Hydrotalea flava: Citric Acid Cycle
Organism: Hydrotalea flava
6 reactions and 3 genes.
The model file names no subsystems; reactions are grouped by the subsystem or pathway that their identifiers have in BiGG, VMH, KEGG or MetaCyc, so a group may be only a fragment of its pathway.

reaction | equation | compartment | EC | gene rule | PMID
ACONT: Aconitase | Citrate ⇌ Isocitrate | cytosol | 4.2.1.3 | WP_075051557.1 | -
ACONTb: Aconitase (half-reaction B, Isocitrate hydro-lyase) | Cis-Aconitate + H2O ⇌ Isocitrate | cytosol | 4.2.1.3 | WP_075051557.1 | -
ACONTa: Aconitase (half-reaction A, Citrate hydro-lyase) | Citrate ⇌ Cis-Aconitate + H2O | cytosol | 4.2.1.3 | WP_075051557.1 | -
FUM: Fumarase | Fumarate + H2O ⇌ L-Malate | cytosol | 4.2.1.2 | WP_075051733.1 | -
MDH: Malate dehydrogenase | L-Malate + NAD+ ⇌ H+ + NADH + Oxaloacetate | cytosol | 1.1.1.37 | WP_074419200.1 | -
SUCOAS: Succinyl-CoA synthetase (ADP-forming) | ATP + CoA + Succinate ⇌ ADP + Phosphate + Succinyl-CoA | cytosol | 6.2.1.5 | - | -